Cysteine and methionine metabolism in Firmicutes bacterium CAG:791 (metagenomic species pangenome msp_0825)
Subsystem of Gut microbiome atlas model msp_0825, a genome-scale metabolic model of Firmicutes bacterium CAG:791 (metagenomic species pangenome msp_0825). It holds 33 reactions.
The model file names no subsystems; reactions are grouped by the subsystem or pathway that their identifiers have in BiGG, VMH, KEGG or MetaCyc, so a group may be only a fragment of its pathway.

1. serine O-acetyltransferase, EC 2.3.1.30
   Acetyl-CoA + L-Serine => CoA + O-Acetyl-L-serine  (cytosol)

2. O3-Acetyl-L-serine acetate-lyase (adding hydrogen sulfide), EC 2.5.1.47, 2.5.1.65, 4.2.99.8
   H2S + O-Acetyl-L-serine => Acetate + H+ + L-Cysteine  (cytosol)

3. O-Acetyl-L-homoserine succinate-lyase (adding cysteine), EC 2.5.1.49, 4.2.99.9
   L-Cysteine + O-Acetyl-L-homoserine <=> Acetate + Cystathionine  (cytosol)

4. L-Cysteine L-homocysteine-lyase (deaminating), EC 4.1.99.1, 4.4.1.1, 4.4.1.8
   H2O + L-Cysteine => NH3 + Pyruvate + H2S  (cytosol)

5. L-Cystine Lysteine-lyase (deaminating), EC 4.4.1.1, 4.4.1.8
   H2O + L-Cystine <=> NH3 + Pyruvate + Thiocysteine  (cytosol)

6. O-Acetyl-L-homoserine acetate-lyase (adding methanethiol), EC 2.5.1.49, 4.2.99.8, 4.2.99.10
   H2S + O-Acetyl-L-homoserine => Acetate + H+ + Homocysteine  (cytosol)

7. 5-Methyltetrahydrofolate:L-homocysteine S-methyltransferase, EC 2.1.1.13, 2.1.1.14
   5-Methyltetrahydrofolate + Homocysteine => L-Methionine + Tetrahydrofolate  (cytosol)

8. ATP:L-methione S-adenosyltransferase, EC 2.5.1.6
   H2O + ATP + L-Methionine <=> Phosphate + PPi + S-Adenosyl-L-methionine  (cytosol)

9. S-Adenosyl-L-methionine carboxy-lyase, EC 4.1.1.50
   S-Adenosyl-L-methionine + H+ => CO2 + S-Adenosylmethioninamine  (cytosol)

10. S-Adenosylmethioninamine:putrescine 3-aminopropyltransferase, EC 2.5.1.16
   Putrescine + S-Adenosylmethioninamine => H+ + 5-Methylthioadenosine + Spermidine  (cytosol)

11. Methylthioadenosine methylthioribohydrolase, EC 3.2.2.16, 3.2.2.9
   H2O + 5-Methylthioadenosine <=> Adenine + 5-Methylthio-D-ribose  (cytosol)

12. S-Adenosyl-L-homocysteine homocysteinylribohydrolase, EC 3.2.2.9
   H2O + S-Adenosyl-homocysteine <=> Adenine + S-Ribosylhomocysteine  (cytosol)

13. 5'-Methylthioadenosine:orthophosphate, EC 2.4.2.28
   Phosphate + H+ + 5-Methylthioadenosine <=> Adenine + methylthioribose-1-phosphate  (cytosol)

14. 5-Methylthio-5-deoxy-D-ribose-1-phosphate ketol-isomerase, EC 5.3.1.23
   methylthioribose-1-phosphate <=> methylthioribulose-1-phosphate  (cytosol)

15. S-Methyl-5-thio-D-ribulose-1-phosphate hydro-lyase, EC 4.2.1.109
   methylthioribulose-1-phosphate => H2O + 2,3-diketo5-methylthio-1-phosphopentane  (cytosol)

16. 2,3-diketo-5-methylthiopentyl-1-phosphate enolase, EC 3.1.3.77
   2,3-diketo5-methylthio-1-phosphopentane <=> H+ + 2-Hydroxy-3-keto-5-methylthiopentenyl-1-phosphate  (cytosol)

17. 2-hydroxy-3-keto-5-methylthiopentenyl-1-phosphate phophatase, EC 3.1.3.77
   H2O + 2-Hydroxy-3-keto-5-methylthiopentenyl-1-phosphate => Phosphate + H+ + 1,2-dihydroxy-3-keto-5-methylthiopentene  (cytosol)

18. 1,2-dihydroxy-5-(methylthio)pent-1-en-3-one:oxygen oxidoreductase, EC 1.13.11.54
   O2 + 1,2-dihydroxy-3-keto-5-methylthiopentene => Formate + H+ + 4-methylthio 2-oxobutyrate  (cytosol)

19. 2-keto-4-methylthiobutyrate transamination, EC 2.6.1.5, 2.6.1.57
   L-Glutamate + 4-methylthio 2-oxobutyrate <=> 2-Oxoglutarate + L-Methionine  (cytosol)

20. L-Cysteine:2-oxoglutarate aminotransferase, EC 2.6.1.3, 2.6.1.1
   2-Oxoglutarate + L-Cysteine <=> L-Glutamate + Mercaptopyruvate  (cytosol)

21. L-Cysteate:2-oxoglutarate aminotransferase, EC 2.6.1.1
   2-Oxoglutarate + L-Cysteate <=> L-Glutamate + 3-Sulfopyruvate  (cytosol)

22. 3-Sulfino-L-alanine:2-oxoglutarate aminotransferase, EC 2.6.1.1
   L-Glutamate + 3-Sulfinopyruvate => 2-Oxoglutarate + 3-Sulfinoalanine  (cytosol)

23. 3-Mercaptolactate:NAD+ oxidoreductase, EC 1.1.1.27
   NADH + H+ + Mercaptopyruvate => NAD + 3-Mercaptolactate  (cytosol)

24. S-Adenosyl-L-methionine:DNA (cytosine-5-)-methyltransferase, EC 2.1.1.37
   S-Adenosyl-L-methionine + DNA cytosine => S-Adenosyl-homocysteine + H+ + DNA 5-methylcytosine  (cytosol)

25. 5-Methyltetrahydropteroyltri-L-glutamate:L-homocysteine, EC 2.1.1.14
   5-Methyltetrahydropteroyltri-L-glutamate + Homocysteine => L-Methionine + Tetrahydropteroyltri-L-glutamate  (cytosol)

26. O-Succinyl-L-homoserine succinate-lyase (adding cysteine), EC 2.5.1.48, 4.2.99.9, 2.5.1.-
   H2S + O-Succinyl-L-homoserine => Succinate + H+ + Homocysteine  (cytosol)

27. L-Serine hydro-lyase (deaminating), EC 4.3.1.17
   L-Serine <=> H2O + Dehydroalanine  (cytosol)

28. Acetyl-CoA:L-homoserine O-acetyltransferase, EC 2.3.1.31
   Acetyl-CoA + L-Homoserine => CoA + O-Acetyl-L-homoserine  (cytosol)

29. O-Acetyl-L-homoserine acetate-lyase (adding methanethiol), EC 2.5.1.49
   H2S2O3 + O-Acetyl-L-homoserine + trdrd => Acetate + Sulfite + Homocysteine + trdox  (cytosol)

30. Succinyl-CoA:L-homoserine O-succinyltransferase, EC 2.3.1.46
   Succinyl-CoA + L-Homoserine => CoA + O-Succinyl-L-homoserine  (cytosol)

31. O-Succinyl-L-homoserine succinate-lyase (adding cysteine), EC 2.5.1.48, 4.2.99.9
   H2O + O-Succinyl-L-homoserine => NH3 + Succinate + H+ + 2-Oxobutyrate  (cytosol)

32. D-Cysteine sulfide-lyase (deaminating), EC 4.4.1.15
   H2O + D-Cysteine => NH3 + Pyruvate + H2S  (cytosol)

33. L-cysteate bisulfite-lyase (deaminating), EC 4.4.1.25
   H2O + L-Cysteate => NH3 + Pyruvate + Sulfite  (cytosol)